# Biosynthesis of secondary metabolites - Mesocricetus auratus (golden hamster) (part 2 of 3)
KEGG pathway maua01110
Organism: Mesocricetus auratus (golden hamster) (Eukaryotes > Animals > Mammals > Rodents)
Derived from the reference map by orthology, which does not show that the pathway is active here.

[Further reactions]
- Oxaloacetate <=> Phosphoenolpyruvate. GTP + Oxaloacetate <=> GDP + Phosphoenolpyruvate + CO2 (R00431, EC 4.1.1.32). Catalysed by phosphoenolpyruvate carboxykinase (GTP): Pck1 (101831496), Pck2 (101834675).
- Oxaloacetate <=> Phosphoenolpyruvate. ITP + Oxaloacetate <=> IDP + Phosphoenolpyruvate + CO2 (R00726, EC 4.1.1.32). Catalysed by phosphoenolpyruvate carboxykinase (GTP): Pck1, Pck2.
- Sinapyl alcohol <=> Syringyl lignin (R03919, EC 1.11.1.7). Catalysed by peroxiredoxin 6: Prdx6 (101842872).
- 3,4-Dihydroxy-L-phenylalanine <=> Dopamine. 3,4-Dihydroxy-L-phenylalanine <=> Dopamine + CO2 (R02080, EC 4.1.1.28). Catalysed by aromatic-L-amino-acid/L-tryptophan decarboxylase: Ddc.
- Dopamine <=> 3,4-Dihydroxyphenylacetaldehyde. Dopamine + H2O + Oxygen <=> 3,4-Dihydroxyphenylacetaldehyde + Ammonia + Hydrogen peroxide (R04300, EC 1.4.3.21, 1.4.3.4). Catalysed by monoamine oxidase: Maob (101825598), Maoa (101825859); primary-amine oxidase: 101827582.
- L-Tyrosine <=> 3-(4-Hydroxyphenyl)pyruvate. L-Tyrosine + H2O + Oxygen <=> 3-(4-Hydroxyphenyl)pyruvate + Ammonia + Hydrogen peroxide (R00729, EC 1.4.3.2). Catalysed by L-amino-acid oxidase: Il4i1 (101827975), 101836430, 101840413.
- L-Tyrosine <=> 3,4-Dihydroxy-L-phenylalanine. L-Tyrosine + Oxygen <=> 3,4-Dihydroxy-L-phenylalanine + H2O (R00731, EC 1.14.18.1). Catalysed by tyrosinase: Tyr (101840761).
- L-Tyrosine <=> 3-(4-Hydroxyphenyl)pyruvate. L-Tyrosine + 2-Oxoglutarate <=> 3-(4-Hydroxyphenyl)pyruvate + L-Glutamate (R00734, EC 2.6.1.1, 2.6.1.5). Catalysed by tyrosine aminotransferase: Tat; aspartate aminotransferase, cytoplasmic: Got1l1, Got1; aspartate aminotransferase, mitochondrial: Got2.
- L-Tyrosine <=> Tyramine. L-Tyrosine <=> Tyramine + CO2 (R00736, EC 4.1.1.28). Catalysed by aromatic-L-amino-acid/L-tryptophan decarboxylase: Ddc.
- Tyramine <=> Dopamine. Tyramine + Oxygen + NADH + H+ <=> Dopamine + NAD+ + H2O (R02383, EC 1.14.18.1). Catalysed by tyrosinase: Tyr.
- L-Tyrosine <=> 3,4-Dihydroxy-L-phenylalanine. L-Tyrosine + Tetrahydrobiopterin + Oxygen <=> 3,4-Dihydroxy-L-phenylalanine + 4a-Hydroxytetrahydrobiopterin (R07212, EC 1.14.16.2). Catalysed by tyrosine 3-monooxygenase: Th (101823328).
- Coniferyl alcohol <=> Guaiacyl lignin (R02596, EC 1.11.1.7). Catalysed by peroxiredoxin 6: Prdx6.
- 4-Coumaryl alcohol <=> p-Hydroxyphenyl lignin (R04007, EC 1.11.1.7). Catalysed by peroxiredoxin 6: Prdx6.
- Dimethylallyl diphosphate <=> tRNA containing 6-isopentenyladenosine. Dimethylallyl diphosphate + tRNA adenine <=> Diphosphate + tRNA containing 6-isopentenyladenosine (R01122, EC 2.5.1.75). Catalysed by tRNA dimethylallyltransferase: Trit1 (101827971).
- Menaquinone <=> Menaquinol. Menaquinone + H+ + NADH <=> Menaquinol + NAD+ (R02964, EC 1.6.5.2). Catalysed by NAD(P)H dehydrogenase (quinone): Nqo1 (101824255).
- Menaquinol <=> 2,3-Epoxymenaquinone. 2,3-Epoxymenaquinone + Gla protein + H2O <=> Menaquinol + Gla protein precursor + CO2 + Oxygen (R09991, EC 4.1.1.90). Catalysed by vitamin K-dependent gamma-carboxylase: Ggcx (101823033).
- Menaquinone <=> 2,3-Epoxymenaquinone. 2,3-Epoxymenaquinone + Dithiothreitol <=> Menaquinone + Oxidized dithiothreitol + H2O (R09992, EC 1.17.4.4). Catalysed by vitamin-K-epoxide reductase (warfarin-sensitive): Vkorc1l1 (101836225), Vkorc1 (101840628).
- Phylloquinol <=> Phylloquinone. Phylloquinone + NADH + H+ <=> Phylloquinol + NAD+ (R03816, EC 1.6.5.2). Catalysed by NAD(P)H dehydrogenase (quinone): Nqo1.
- Phylloquinone <=> Vitamin K1 epoxide. Phylloquinone + Oxidized dithiothreitol + H2O <=> Vitamin K1 epoxide + Dithiothreitol (R03511, EC 1.17.4.4). Catalysed by vitamin-K-epoxide reductase (warfarin-sensitive): Vkorc1l1, Vkorc1.
- Phylloquinol <=> Vitamin K1 epoxide. Gla protein + Vitamin K1 epoxide + H2O <=> Gla protein precursor + Phylloquinol + CO2 + Oxygen (R05144, EC 4.1.1.90). Catalysed by vitamin K-dependent gamma-carboxylase: Ggcx.
- L-Histidine <=> Histamine. L-Histidine <=> Histamine + CO2 (R01167, EC 4.1.1.22). Catalysed by histidine decarboxylase: Hdc (101829692).
- 2-Oxoglutarate <=> Succinyl-CoA. 2-Oxoglutarate + CoA + NAD+ <=> Succinyl-CoA + CO2 + NADH + H+ (R08549, EC 1.2.1.105). Catalysed by 2-oxoglutarate dehydrogenase E1 component: Ogdhl (101830451), Ogdh (101835907); dihydrolipoyl dehydrogenase: Dld; 2-oxoglutarate dehydrogenase E2 component (dihydrolipoamide succinyltransferase): Dlst (101833467).
- L-Glutamate <=> L-Glutamyl 5-phosphate. ATP + L-Glutamate <=> ADP + L-Glutamyl 5-phosphate (R00239, EC 2.7.2.11). Catalysed by delta-1-pyrroline-5-carboxylate synthetase: Aldh18a1 (101828502).
- L-Glutamate <=> N-Acetyl-L-glutamate. Acetyl-CoA + L-Glutamate <=> CoA + N-Acetyl-L-glutamate (R00259, EC 2.3.1.1). Catalysed by N-acetylglutamate synthase: Nags (101837415).
- Uroporphyrinogen I <=> Coproporphyrinogen I. Uroporphyrinogen I <=> Coproporphyrinogen I + 4 CO2 (R04972, EC 4.1.1.37). Catalysed by uroporphyrinogen decarboxylase: Urod.
- Coproporphyrinogen III <=> Coproporphyrin III. Coproporphyrinogen III + 3 Oxygen <=> Coproporphyrin III + 3 Hydrogen peroxide (R04178, EC 1.3.3.15). Catalysed by protoporphyrinogen/coproporphyrinogen III oxidase: Ppox.
- Heme <=> Biliverdin. Heme + 3 [Reduced NADPH---hemoprotein reductase] + 3 Oxygen <=> Biliverdin + CO + Fe2+ + 3 [Oxidized NADPH---hemoprotein reductase] + 3 H2O (R00311, EC 1.14.14.18). Catalysed by heme oxygenase 1: Hmox1 (101833770); heme oxygenase 2: Hmox2 (101844419).
- Heme <=> Heme O. Heme + H2O + trans,trans-Farnesyl diphosphate <=> Heme O + Diphosphate (R07411, EC 2.5.1.141). Catalysed by heme o synthase: 101829317.
- Heme O <=> Heme A. Heme O + H2O + 2 Acceptor <=> Heme A + 2 Reduced acceptor (R07412, EC 1.17.99.9). Catalysed by heme a synthase: Cox15 (101839163).
- 3-Phospho-D-glycerate <=> 3-Phospho-D-glyceroyl phosphate. ATP + 3-Phospho-D-glycerate <=> ADP + 3-Phospho-D-glyceroyl phosphate (R01512, EC 2.7.2.3). Catalysed by phosphoglycerate kinase: Pgk1 (101829392), Pgk2 (101830160), 110340293.
- 3-Phospho-D-glycerate <=> 3-Phosphonooxypyruvate. 3-Phospho-D-glycerate + NAD+ <=> 3-Phosphonooxypyruvate + NADH + H+ (R01513, EC 1.1.1.95). Catalysed by D-3-phosphoglycerate dehydrogenase / 2-oxoglutarate reductase: Phgdh (101835811).
- L-Serine <=> Pyruvate. L-Serine <=> Pyruvate + Ammonia (R00220, EC 4.3.1.17, 4.3.1.19). Catalysed by L-serine/L-threonine ammonia-lyase: Sds (101823717), Sdsl (101840196).
- L-Serine <=> O-Phospho-L-serine. O-Phospho-L-serine + H2O <=> L-Serine + Orthophosphate (R00582, EC 3.1.3.3). Catalysed by phosphoserine phosphatase: Psph (101835185).
- O-Phospho-L-serine <=> 3-Phosphonooxypyruvate. O-Phospho-L-serine + 2-Oxoglutarate <=> 3-Phosphonooxypyruvate + L-Glutamate (R04173, EC 2.6.1.52). Catalysed by phosphoserine aminotransferase: Psat1 (101836566).
- L-Serine <=> L-Cysteine. L-Serine + Hydrogen sulfide <=> L-Cysteine + H2O (R00891, EC 4.2.1.22). Catalysed by cystathionine beta-synthase: Cbs (101827489).
- L-Serine <=> L-Cystathionine. L-Serine + L-Homocysteine <=> L-Cystathionine + H2O (R01290, EC 4.2.1.22). Catalysed by cystathionine beta-synthase: Cbs.
- L-Cystathionine <=> L-Cysteine. L-Cystathionine + H2O <=> L-Cysteine + Ammonia + 2-Oxobutanoate (R01001, EC 4.4.1.1). Catalysed by cystathionine gamma-lyase: Cth (101839943).
- L-Cystathionine <=> L-Homocysteine. L-Cystathionine + H2O <=> L-Homocysteine + Ammonia + Pyruvate (R01286, EC 4.4.1.13). Catalysed by kynurenine---oxoglutarate transaminase / cysteine-S-conjugate beta-lyase / glutamine---phenylpyruvate transaminase: Kyat1 (101827373), Kyat3 (101831160).
- L-Homocysteine <=> L-Methionine. 5-Methyltetrahydrofolate + L-Homocysteine <=> Tetrahydrofolate + L-Methionine (R00946, EC 2.1.1.13). Catalysed by 5-methyltetrahydrofolate--homocysteine methyltransferase: Mtr (101828012).
- 2-Oxo-5-methylthiopentanoic acid <=> Homomethionine. 2-Oxo-5-methylthiopentanoic acid + L-Amino acid <=> Homomethionine + 2-Oxo acid (R08622, EC 2.6.1.-). Catalysed by branched-chain amino acid aminotransferase: Bcat1, Bcat2.
- L-Homocysteine <=> L-Methionine. Betaine + L-Homocysteine <=> N,N-Dimethylglycine + L-Methionine (R02821, EC 2.1.1.5). Catalysed by betaine-homocysteine S-methyltransferase: Bhmt (101832592).
- L-Homocysteine <=> L-Methionine. S-Methyl-L-methionine + L-Homocysteine <=> 2 L-Methionine (R11063, EC 2.1.1.10). Catalysed by homocysteine S-methyltransferase: 101826060.
- D-Glycerate <=> 2-Phospho-D-glycerate. D-Glycerate + ATP <=> 2-Phospho-D-glycerate + ADP (R08572, EC 2.7.1.165). Catalysed by glycerate 2-kinase: Glyctk (101843061).
- 2-Phospho-D-glycerate <=> Phosphoenolpyruvate. 2-Phospho-D-glycerate <=> Phosphoenolpyruvate + H2O (R00658, EC 4.2.1.11). Catalysed by enolase 1/2/3: 101824431, Eno1 (101829906), Eno3 (101839187), Eno2 (101844253); enolase 4: Eno4 (101835548).
- 2-Phospho-D-glycerate <=> 3-Phospho-D-glycerate (R01518, EC 5.4.2.11). Catalysed by 2,3-bisphosphoglycerate-dependent phosphoglycerate mutase: Pgam2 (101824939), Pgam1 (101838267), 121133188, 121140902; bisphosphoglycerate/phosphoglycerate mutase: Bpgm (101840847).
- Ammonia <=> L-Glutamine. L-Glutamine + H2O <=> L-Glutamate + Ammonia (R00256, EC 3.5.1.2, 6.3.5.5). Catalysed by glutaminase: Gls2 (101828924), Gls (101830820); carbamoyl-phosphate synthase / aspartate carbamoyltransferase / dihydroorotase: Cad.
- L-Proline <=> (S)-1-Pyrroline-5-carboxylate. L-Proline + NAD+ <=> (S)-1-Pyrroline-5-carboxylate + NADH + H+ (R01248, EC 1.5.1.2). Catalysed by pyrroline-5-carboxylate reductase: Pycr2 (101832733), Pycr3 (101834947), Pycr1 (101837782).
- L-Proline <=> (S)-1-Pyrroline-5-carboxylate. L-Proline + NADP+ <=> (S)-1-Pyrroline-5-carboxylate + NADPH + H+ (R01251, EC 1.5.1.2). Catalysed by pyrroline-5-carboxylate reductase: Pycr2, Pycr3, Pycr1.
- L-Proline <=> (S)-1-Pyrroline-5-carboxylate. L-Proline + Quinone <=> (S)-1-Pyrroline-5-carboxylate + Hydroquinone (R01253, EC 1.5.5.2). Catalysed by proline dehydrogenase: Prodh (101838336).
- ATP + Glycerol <=> ADP + sn-Glycerol 3-phosphate (R00847, EC 2.7.1.30). Catalysed by glycerol kinase: Gk (101826822), 101826957, Gk2 (101829870).
- ATP + Glycerone <=> ADP + Glycerone phosphate (R01011, EC 2.7.1.29). Catalysed by triose/dihydroxyacetone kinase / FAD-AMP lyase (cyclizing): Tkfc (101840859).
- ADP <=> ATP. ATP + H2O <=> ADP + Orthophosphate (R00086, EC 3.6.1.15, 3.6.1.5, 3.6.1.-). Catalysed by adenosinetriphosphatase: Entpd2 (101826048); apyrase: Entpd3 (101823414), Entpd8 (101833096), Entpd1 (101840694); nucleoside-triphosphatase: Ntpcr (101843808).
- ATP + 1-Acylglycerol <=> ADP + 1-Acyl-sn-glycerol 3-phosphate (R02757, EC 2.7.1.94). Catalysed by acylglycerol kinase: Agk (101841233).
- Links 1-Acylglycerol and Glycerol. 1-Acylglycerol + H2O <=> Glycerol + Fatty acid (R01351, EC 3.1.1.23). Catalysed by acylglycerol lipase: Mgll (101834094); abhydrolase domain-containing protein 16A: Abhd16a (101825027).
- Links Glycerol and D-Glyceraldehyde. Glycerol + NAD+ <=> D-Glyceraldehyde + NADH + H+ (R01036, EC 1.1.1.21). Catalysed by aldehyde reductase: Akr1b10 (101824903), 101840308, Akr1b10 (101840583), 110343175.
- Links D-Glyceraldehyde and D-Glycerate. D-Glyceraldehyde + NAD+ + H2O <=> D-Glycerate + NADH + H+ (R01752, EC 1.2.1.3). Catalysed by aldehyde dehydrogenase (NAD+): Aldh3a2, Aldh2, Aldh1b1; aldehyde dehydrogenase family 9 member A1: Aldh9a1; aldehyde dehydrogenase family 7 member A1: Aldh7a1.
- Links Glycerol and Triacylglycerol. Glycerol + Fatty acid <=> Triacylglycerol (R01350, EC 3.1.1.34). Catalysed by lipoprotein lipase: Lpl (101841994).
- Links Triacylglycerol and 1,2-Diacyl-sn-glycerol. Triacylglycerol + H2O <=> 1,2-Diacyl-sn-glycerol + Fatty acid (R02250, EC 3.1.1.3). Catalysed by bile salt-stimulated lipase: Cel (101833367); patatin-like phospholipase domain-containing protein 3: Pnpla3 (101824852); pancreatic triacylglycerol lipase: 101830117, 101835036; pancreatic lipase-related protein 1: Pnliprp1 (101835290); pancreatic lipase-related protein 2: 101830389; gastric triacylglycerol lipase: 101823691; patatin-like phospholipase domain-containing protein 2: Pnpla2 (101835287); hepatic triacylglycerol lipase: Lipc (101831319); endothelial lipase: Lipg (101842081).
- 1,2-Diacyl-sn-glycerol <=> Phosphatidate. Phosphatidate + H2O <=> 1,2-Diacyl-sn-glycerol + Orthophosphate (R02239, EC 3.1.3.4). Catalysed by phospholipid phosphatase: Plpp1 (101843010), Plpp3 (101844552), Plpp2 (101844957); phosphatidate phosphatase LPIN: Lpin3 (101824022), Lpin2 (101827874), Lpin1 (101836410); diacylglycerol diphosphate phosphatase / phosphatidate phosphatase: Plpp4 (101837740), Plpp5 (101839358).
- Phosphatidylserine <=> Phosphatidylethanolamine. Phosphatidylserine <=> Phosphatidylethanolamine + CO2 (R02055, EC 4.1.1.65). Catalysed by phosphatidylserine decarboxylase: Pisd (121140785).
- Phosphatidylethanolamine <=> Phosphatidate. Phosphatidylethanolamine + H2O <=> Ethanolamine + Phosphatidate (R02051, EC 3.1.4.4). Catalysed by phospholipase D1/2: Pld1 (101827579), Pld2 (101842050); phospholipase D3/4: Pld4 (101824517), Pld3 (101833036).
- Phosphatidate <=> CDP-diacylglycerol. CTP + Phosphatidate <=> Diphosphate + CDP-diacylglycerol (R01799, EC 2.7.7.41). Catalysed by phosphatidate cytidylyltransferase: Cds2 (101830680), Cds1 (101840665).
- Phosphatidylcholine <=> Phosphatidate. Phosphatidylcholine + H2O <=> Phosphatidate + Choline (R01310, EC 3.1.4.4). Catalysed by phospholipase D1/2: Pld1, Pld2; phospholipase D3/4: Pld4, Pld3.
- Phosphatidate <=> 1-Acyl-sn-glycerol 3-phosphate. Phosphatidate + CoA <=> 1-Acyl-sn-glycerol 3-phosphate + Acyl-CoA (R02241, EC 2.3.1.51). Catalysed by lysophosphatidate acyltransferase: Agpat1 (101832858), Agpat2 (101837369); lysocardiolipin and lysophospholipid acyltransferase: Lclat1 (101829890); lysophospholipid acyltransferase 1/2: Mboat2 (101829022), Mboat1 (101840516); lysophosphatidic acid acyltransferase / lysophosphatidylinositol acyltransferase: Agpat4 (101825374), Agpat3 (101830327); lysophosphatidiate acyltransferase: Agpat5 (101834926).
- 1,2-Diacyl-sn-glycerol <=> Phosphatidate. ATP + 1,2-Diacyl-sn-glycerol <=> ADP + Phosphatidate (R02240, EC 2.7.1.107). Catalysed by diacylglycerol kinase (ATP): Dgkk (101822798), Dgkb (101826461), Dgki (101826475), Dgkh (101826614), Dgka (101828389), Dgkd (101829916), Dgkg (101830429), Dgkq (101830711), Dgke (101834289), Dgkz (101838014).
- Links Triacylglycerol and 1,2-Diacyl-sn-glycerol. Triacylglycerol + CoA <=> 1,2-Diacyl-sn-glycerol + Acyl-CoA (R02251, EC 2.3.1.20). Catalysed by diacylglycerol O-acyltransferase 1: Dgat1 (101839431); diacylglycerol O-acyltransferase 2: Dgat2 (101828109); 2-acylglycerol O-acyltransferase 3: Mogat3 (101825766).
- Phosphatidylcholine <=> (9Z,12Z,15Z)-Octadecatrienoic acid. Phosphatidylcholine + H2O <=> 1-Acyl-sn-glycero-3-phosphocholine + (9Z,12Z,15Z)-Octadecatrienoic acid (R07859, EC 3.1.1.4). Catalysed by secretory phospholipase A2: Pla2g12b (101824423), Pla2g1b (101825423), 101825945, 101826201, Pla2g12a (101826301), 101826466, Pla2g2a (101828046), Pla2g3 (101831478), Pla2g2c (101831880), Pla2g2f (101832129), Pla2g5 (101832393), Pla2g2d (101832661), Pla2g2e (101832924), Pla2g10 (101833194), 121134044, 121143875; phospholipase B1, membrane-associated: Plb1 (101828188); cytosolic phospholipase A2: Pla2g4f (101823333), Pla2g4a (101823470), Pla2g4e (101823598), 101830126, Pla2g4d (101831898), Pla2g4b (101832415); calcium-independent phospholipase A2: Pla2g6 (101833819); HRAS-like suppressor 3: 101830643.
- Phosphatidylcholine <=> (9Z,12Z,15Z)-Octadecatrienoic acid. Phosphatidylcholine + H2O <=> 2-Acyl-sn-glycero-3-phosphocholine + (9Z,12Z,15Z)-Octadecatrienoic acid (R07860, EC 3.1.1.32). Catalysed by HRAS-like suppressor 3: 101830643.
- Phosphatidylethanolamine <=> 1,2-Diacyl-sn-glycerol. Phosphatidylethanolamine + H2O <=> 1,2-Diacyl-sn-glycerol + Ethanolamine phosphate (R02052, EC 3.1.4.62). Catalysed by sphingomyelin synthase / ceramide phosphoethanolamine synthase / phosphatidylethanolamine phospholipase C: Sgms2 (101822420), Sgms1 (101825787); ceramide phosphoethanolamine synthase / phosphatidylethanolamine phospholipase C: Samd8 (101827534).
- Phosphatidylethanolamine <=> Phosphatidyl-N-methylethanolamine. S-Adenosyl-L-methionine + Phosphatidylethanolamine <=> S-Adenosyl-L-homocysteine + Phosphatidyl-N-methylethanolamine (R02056, EC 2.1.1.17). Catalysed by phosphatidylethanolamine/phosphatidyl-N-methylethanolamine N-methyltransferase: Pemt (101844362).
- Phosphatidyl-N-methylethanolamine <=> Phosphatidyl-N-dimethylethanolamine. S-Adenosyl-L-methionine + Phosphatidyl-N-methylethanolamine <=> S-Adenosyl-L-homocysteine + Phosphatidyl-N-dimethylethanolamine (R03424, EC 2.1.1.71). Catalysed by phosphatidylethanolamine/phosphatidyl-N-methylethanolamine N-methyltransferase: Pemt.
- Phosphatidyl-N-dimethylethanolamine <=> Phosphatidylcholine. S-Adenosyl-L-methionine + Phosphatidyl-N-dimethylethanolamine <=> S-Adenosyl-L-homocysteine + Phosphatidylcholine (R01320, EC 2.1.1.71). Catalysed by phosphatidylethanolamine/phosphatidyl-N-methylethanolamine N-methyltransferase: Pemt.
- Phosphatidylethanolamine <=> 1,2-Diacyl-sn-glycerol. CDP-ethanolamine + 1,2-Diacyl-sn-glycerol <=> CMP + Phosphatidylethanolamine (R02057, EC 2.7.8.1). Catalysed by ethanolaminephosphotransferase: Selenoi (101837156); choline/ethanolamine phosphotransferase: Cept1 (101844400).
- Phosphatidylserine <=> Phosphatidylethanolamine. Phosphatidylethanolamine + L-Serine <=> Phosphatidylserine + Ethanolamine (R07376, EC 2.7.8.29). Catalysed by phosphatidylserine synthase 2: Ptdss2 (101839781).
- ADP <=> ATP. ATP + NDP <=> ADP + Nucleoside triphosphate (R00331, EC 2.7.4.6). Catalysed by nucleoside-diphosphate kinase: Nme3 (101824018), Nme6 (101829086), Nme4 (101829200), Nme7 (101829249), 101838863, 106021590; adenylate/nucleoside-diphosphate kinase: Ak9 (101831935).
- L-Ornithine <=> L-Glutamate 5-semialdehyde. L-Ornithine + 2-Oxoglutarate <=> L-Glutamate 5-semialdehyde + L-Glutamate (R00667, EC 2.6.1.13). Catalysed by ornithine--oxo-acid transaminase: Oat (101835111).
- L-Glutamate 5-semialdehyde <=> L-Glutamyl 5-phosphate. L-Glutamate 5-semialdehyde + Orthophosphate + NADP+ <=> L-Glutamyl 5-phosphate + NADPH + H+ (R03313, EC 1.2.1.41). Catalysed by delta-1-pyrroline-5-carboxylate synthetase: Aldh18a1.
- L-Ornithine <=> Putrescine. L-Ornithine <=> Putrescine + CO2 (R00670, EC 4.1.1.17). Catalysed by ornithine decarboxylase: 101825078, Odc1 (110343690).
- N-Methylputrescine <=> 1-Methylpyrrolinium. N-Methylputrescine + Oxygen + H+ <=> 1-Methylpyrrolinium + Hydrogen peroxide + Ammonia (R04027, EC 1.4.3.21). Catalysed by primary-amine oxidase: 101827582.
- S-Adenosylmethioninamine + Putrescine <=> Spermidine. S-Adenosylmethioninamine + Putrescine <=> 5'-Methylthioadenosine + Spermidine (R01920, EC 2.5.1.16). Catalysed by spermidine synthase: Srm (101834750).
- sn-Glycerol 3-phosphate <=> Glycerone phosphate. sn-Glycerol 3-phosphate + NAD+ <=> Glycerone phosphate + NADH + H+ (R00842, EC 1.1.1.8). Catalysed by glycerol-3-phosphate dehydrogenase (NAD+): Gpd1 (101824509), Gpd1l (101840660).
- sn-Glycerol 3-phosphate <=> Glycerone phosphate. sn-Glycerol 3-phosphate + FAD <=> Glycerone phosphate + FADH2 (R00848, EC 1.1.5.3). Catalysed by glycerol-3-phosphate dehydrogenase: Gpd2 (101825992).
- sn-Glycerol 3-phosphate <=> 1-Acyl-sn-glycerol 3-phosphate. sn-Glycerol 3-phosphate + Acyl-CoA <=> 1-Acyl-sn-glycerol 3-phosphate + CoA (R00851, EC 2.3.1.15). Catalysed by glycerol-3-phosphate O-acyltransferase 1/2: Gpat2 (101832783), Gpam (101836567); glycerol-3-phosphate O-acyltransferase 3/4: Gpat4 (101837759), Gpat3 (101840381).
- D-Ribulose 5-phosphate <=> D-Xylulose 5-phosphate (R01529, EC 5.1.3.1). Catalysed by ribulose-phosphate 3-epimerase: Rpe (101834267).
- 4-Hydroxy-3-polyprenylbenzoate <=> 3,4-Dihydroxy-5-polyprenylbenzoate. 4-Hydroxy-3-polyprenylbenzoate + 2 Reduced [2Fe-2S] ferredoxin + Oxygen + 2 H+ <=> 3,4-Dihydroxy-5-polyprenylbenzoate + 2 Oxidized [2Fe-2S] ferredoxin + H2O (R08770, EC 1.14.15.45). Catalysed by 4-hydroxy-3-polyprenylbenzoate 5-hydroxylase / 2-methoxy-6-polyprenylphenol 4-hydroxylase: Coq6 (101837388).
- 3,4-Dihydroxy-5-polyprenylbenzoate <=> 3-Methoxy-4-hydroxy-5-polyprenylbenzoate. 3,4-Dihydroxy-5-polyprenylbenzoate + S-Adenosyl-L-methionine <=> 3-Methoxy-4-hydroxy-5-polyprenylbenzoate + S-Adenosyl-L-homocysteine (R08771, EC 2.1.1.114). Catalysed by polyprenyldihydroxybenzoate methyltransferase / 3-demethylubiquinol 3-O-methyltransferase: Coq3 (101828608).
- 3-Methoxy-4-hydroxy-5-polyprenylbenzoate <=> 2-Polyprenyl-6-methoxyphenol. 3-Methoxy-4-hydroxy-5-polyprenylbenzoate <=> 2-Polyprenyl-6-methoxyphenol + CO2 (R08772, EC 4.1.1.130). Catalysed by 4-hydroxy-3-methoxy-5-polyprenylbenzoate decarboxylase: Coq4 (101824036).
- 2-Polyprenyl-6-methoxyphenol <=> 2-Polyprenyl-6-methoxy-1,4-benzoquinone. 2-Polyprenyl-6-methoxyphenol + Oxygen <=> 2-Polyprenyl-6-methoxy-1,4-benzoquinone + H2O (R08773, EC 1.14.13.-). Catalysed by 4-hydroxy-3-polyprenylbenzoate 5-hydroxylase / 2-methoxy-6-polyprenylphenol 4-hydroxylase: Coq6.
- 2-Polyprenyl-6-methoxy-1,4-benzoquinone <=> 2-Polyprenyl-3-methyl-6-methoxy-1,4-benzoquinone. 2-Polyprenyl-6-methoxy-1,4-benzoquinone + S-Adenosyl-L-methionine <=> 2-Polyprenyl-3-methyl-6-methoxy-1,4-benzoquinone + S-Adenosyl-L-homocysteine (R08774). Catalysed by 2-methoxy-6-polyprenyl-1,4-benzoquinol methylase: Coq5.
- 2-Polyprenyl-3-methyl-6-methoxy-1,4-benzoquinone <=> 2-Polyprenyl-3-methyl-5-hydroxy-6-methoxy-1,4-benzoquinone. 2-Polyprenyl-3-methyl-6-methoxy-1,4-benzoquinone + Reduced acceptor + Oxygen <=> 2-Polyprenyl-3-methyl-5-hydroxy-6-methoxy-1,4-benzoquinone + Acceptor + H2O (R08775, EC 1.14.13.-). Catalysed by 3-demethoxyubiquinol 3-hydroxylase: Coq7.
- 2-Polyprenyl-3-methyl-5-hydroxy-6-methoxy-1,4-benzoquinone <=> Ubiquinone. 2-Polyprenyl-3-methyl-5-hydroxy-6-methoxy-1,4-benzoquinone + S-Adenosyl-L-methionine <=> Ubiquinone + S-Adenosyl-L-homocysteine (R08781, EC 2.1.1.64). Catalysed by polyprenyldihydroxybenzoate methyltransferase / 3-demethylubiquinol 3-O-methyltransferase: Coq3.
- 2-Polyprenyl-3-methyl-6-methoxy-1,4-benzoquinone <=> 2-Polyprenyl-3-methyl-5-hydroxy-6-methoxy-1,4-benzoquinone. 2-Polyprenyl-3-methyl-6-methoxy-1,4-benzoquinone + NADH + Oxygen <=> 2-Polyprenyl-3-methyl-5-hydroxy-6-methoxy-1,4-benzoquinone + NAD+ + H2O (R13408, EC 1.14.13.253). Catalysed by 3-demethoxyubiquinone 3-hydroxylase (NADH): Coq7.
- D-Fructose 6-phosphate <=> D-Fructose 1,6-bisphosphate. ATP + D-Fructose 6-phosphate <=> ADP + D-Fructose 1,6-bisphosphate (R00756, EC 2.7.1.11). Catalysed by 6-phosphofructokinase 1: Pfkm (101830760), Pfkl (101832271), Pfkp (101840180).
- D-Fructose 1,6-bisphosphate <=> Glycerone phosphate + D-Glyceraldehyde 3-phosphate (R01068, EC 4.1.2.13). Catalysed by fructose-bisphosphate aldolase, class I: Aldoc (101828733), Aldob (101835266), 101835270, Aldoa (101839423).
- D-Glyceraldehyde 3-phosphate <=> Glycerone phosphate (R01015, EC 5.3.1.1). Catalysed by triosephosphate isomerase (TIM): Tpi1 (101843280).
- D-Glyceraldehyde 3-phosphate <=> 3-Phospho-D-glyceroyl phosphate. D-Glyceraldehyde 3-phosphate + Orthophosphate + NAD+ <=> 3-Phospho-D-glyceroyl phosphate + NADH + H+ (R01061, EC 1.2.1.12). Catalysed by glyceraldehyde 3-phosphate dehydrogenase (phosphorylating): 101823612, 101826794, 101833705, 101839074, 106022412, 121132728, Gapdh (121132788), 121141373; glyceraldehyde-3-phosphate dehydrogenase (phosphorylating), spermatogenic: Gapdhs (101833787).
- D-Glyceraldehyde 3-phosphate + D-Fructose 6-phosphate <=> D-Erythrose 4-phosphate + D-Xylulose 5-phosphate. D-Fructose 6-phosphate + D-Glyceraldehyde 3-phosphate <=> D-Erythrose 4-phosphate + D-Xylulose 5-phosphate (R01067, EC 2.2.1.1). Catalysed by transketolase: Tktl1 (101839441), Tktl2 (101839576), Tkt (101841500).
- D-Glyceraldehyde 3-phosphate + Sedoheptulose 7-phosphate <=> D-Xylulose 5-phosphate + D-Ribose 5-phosphate. Sedoheptulose 7-phosphate + D-Glyceraldehyde 3-phosphate <=> D-Ribose 5-phosphate + D-Xylulose 5-phosphate (R01641, EC 2.2.1.1). Catalysed by transketolase: Tktl1, Tktl2, Tkt.
- D-Ribose 5-phosphate <=> 5-Phospho-alpha-D-ribose 1-diphosphate. ATP + D-Ribose 5-phosphate <=> AMP + 5-Phospho-alpha-D-ribose 1-diphosphate (R01049, EC 2.7.6.1). Catalysed by ribose-phosphate pyrophosphokinase: Prps1 (101828030), Prps1l1 (101829538), Prps2 (101839656).
- D-Ribose 5-phosphate <=> D-Ribulose 5-phosphate (R01056, EC 5.3.1.6). Catalysed by ribose 5-phosphate isomerase A: Rpia (101842968).
- D-Glyceraldehyde 3-phosphate + Sedoheptulose 7-phosphate <=> D-Erythrose 4-phosphate + D-Fructose 6-phosphate. Sedoheptulose 7-phosphate + D-Glyceraldehyde 3-phosphate <=> D-Erythrose 4-phosphate + D-Fructose 6-phosphate (R08575, EC 2.2.1.2). Catalysed by transaldolase: Taldo1 (101826136).
- D-Fructose 6-phosphate <=> D-Fructose 1,6-bisphosphate. D-Fructose 1,6-bisphosphate + H2O <=> D-Fructose 6-phosphate + Orthophosphate (R00762, EC 3.1.3.11). Catalysed by fructose-1,6-bisphosphatase I: Fbp2 (101822404), Fbp1 (101835605).
- L-2-Aminoadipate <=> 2-Oxoadipate. L-2-Aminoadipate + 2-Oxoglutarate <=> 2-Oxoadipate + L-Glutamate (R01939, EC 2.6.1.39). Catalysed by kynurenine/2-aminoadipate aminotransferase: Aadat (101832461).
- 2-Oxoadipate <=> Glutaryl-CoA. 2-Oxoadipate + CoA + NAD+ <=> Glutaryl-CoA + CO2 + NADH + H+ (R01933, EC 1.2.1.-). Catalysed by dihydrolipoyl dehydrogenase: Dld; 2-oxoglutarate dehydrogenase E2 component (dihydrolipoamide succinyltransferase): Dlst; 2-oxoadipate dehydrogenase E1 component: Dhtkd1 (101828306).
- Glutaryl-CoA <=> Crotonoyl-CoA. Glutaryl-CoA + Electron-transferring flavoprotein <=> Crotonoyl-CoA + Reduced electron-transferring flavoprotein + CO2 (R02488, EC 1.3.8.6). Catalysed by glutaryl-CoA dehydrogenase: Gcdh (101834870).
- L-2-Aminoadipate 6-semialdehyde <=> N6-(L-1,3-Dicarboxypropyl)-L-lysine. N6-(L-1,3-Dicarboxypropyl)-L-lysine + NAD+ + H2O <=> L-Glutamate + L-2-Aminoadipate 6-semialdehyde + NADH + H+ (R02313, EC 1.5.1.9). Catalysed by alpha-aminoadipic semialdehyde synthase: Aass (101831679).
